Glycolysis / Gluconeogenesis in an organism or community that the file does not name
Subsystem of . (ModelSEED/MicrobiomeNotebooks), a genome-scale metabolic model of an organism or community that the file does not name. It holds 15 reactions and 26 genes.
The model file names no subsystems; reactions are grouped by the subsystem or pathway that their identifiers have in BiGG, VMH, KEGG or MetaCyc, so a group may be only a fragment of its pathway.

1. ATP:oxaloacetate carboxy-lyase (transphosphorylating;phosphoenolpyruvate-forming) (rxn00247_c0), EC 4.1.1.49
   ATP + Oxaloacetate → ADP + CO2 + Phosphoenolpyruvate  (cytosol)
   Genes: MHBJAE_02825

2. ATP:pyruvate 2-O-phosphotransferase (rxn00148_c0), EC 2.7.1.40
   ADP + Phosphoenolpyruvate + H+ → ATP + Pyruvate  (cytosol)
   Genes: MHBJAE_02970

3. pyruvate:thiamin diphosphate acetaldehydetransferase (decarboxylating) (rxn00011_c0), EC 1.2.4.1, 2.2.1.6, 4.1.1.1
   Pyruvate + TPP + H+ → CO2 + 2-Hydroxyethyl-ThPP  (cytosol)
   Genes: MHBJAE_21590 or MHBJAE_21595

4. pyruvate:ferredoxin 2-oxidoreductase (CoA-acetylating) (rxn13974_c0), EC 1.2.7.-, 1.2.7.1
   CoA + Pyruvate + 2 Oxidizedferredoxin → CO2 + Acetyl-CoA + H+ + 2 Reducedferredoxin  (cytosol)
   Genes: MHBJAE_02800 or MHBJAE_10460 or MHBJAE_02805 or MHBJAE_10465 or MHBJAE_02800 or MHBJAE_10475

5. 2-phospho-D-glycerate hydro-lyase (phosphoenolpyruvate-forming) (rxn00459_c0), EC 4.2.1.11
   2-Phospho-D-glycerate ⇌ H2O + Phosphoenolpyruvate  (cytosol)
   Genes: MHBJAE_08630

6. D-Glyceraldehyde-3-phosphate:NAD+ oxidoreductase(phosphorylating) (rxn00781_c0), EC 1.2.1.12, 1.2.1.59
   NAD + Phosphate + Glyceraldehyde3-phosphate ⇌ NADH + H+ + 1,3-Bisphospho-D-glycerate  (cytosol)
   Genes: MHBJAE_07710

7. ATP:3-phospho-D-glycerate 1-phosphotransferase (rxn01100_c0), EC 2.7.2.3
   ATP + 3-Phosphoglycerate ⇌ ADP + 1,3-Bisphospho-D-glycerate  (cytosol)
   Genes: MHBJAE_19170

8. D-glyceraldehyde-3-phosphate aldose-ketose-isomerase (rxn00747_c0), EC 5.3.1.1
   Glyceraldehyde3-phosphate ⇌ Glycerone-phosphate  (cytosol)
   Genes: MHBJAE_00525

9. 2-Phospho-D-glycerate 2,3-phosphomutase (rxn01106_c0), EC 5.4.2.1, 5.4.2.11, 5.4.2.12
   2-Phospho-D-glycerate ⇌ 3-Phosphoglycerate  (cytosol)
   Genes: MHBJAE_14420 or MHBJAE_19085 or MHBJAE_19085 or MHBJAE_04655

10. Ethanol:NAD+ oxidoreductase (rxn00543_c0), EC 1.1.1.1, 1.1.1.71
   NAD + Ethanol ⇌ NADH + H+ + Acetaldehyde  (cytosol)
   Genes: MHBJAE_09015 or MHBJAE_16940

11. Acetate:CoA ligase (AMP-forming) (rxn00175_c0), EC 6.2.1.1
   ATP + CoA + Acetate → PPi + AMP + Acetyl-CoA + H+  (cytosol)
   Genes: MHBJAE_03095 or MHBJAE_05750

12. alpha-D-Glucose 1-phosphate 1,6-phosphomutase (rxn00704_c0), EC 5.4.2.2, 5.4.2.5
   D-glucose-6-phosphate → Glucose-1-phosphate  (cytosol)
   Genes: MHBJAE_09710

13. D-glucose 1-epimerase (rxn01171_c0), EC 5.1.3.3
   D-Glucose ⇌ beta-D-Glucose  (cytosol)
   Genes: MHBJAE_02540 or MHBJAE_04955 or MHBJAE_10510

14. ATP:alpha-D-glucose 6-phosphotransferase (rxn15249_c0), EC 2.7.1.1, 2.7.1.2
   ATP + ALPHA-D-GLUCOSE ⇌ ADP + H+ + 6-O-phosphonato-alpha-D-glucopyranose  (cytosol)
   Genes: MHBJAE_05910 or MHBJAE_15990

15. phosphoglucose mutase (rxn20583_c0), EC 5.4.2.2
   6-O-phosphonato-alpha-D-glucopyranose → Glucose-1-phosphate  (cytosol)
   Genes: MHBJAE_09710